# Cardiolipin Biosynthesis CL(a-13:0/i-17:0/a-15:0/a-25:0)[rac] (PW547652)

Organism: Mus musculus
Category: Metabolic
Propagated by homology from PW469566

## Description
Cardiolipin (CL) is an important component of the inner mitochondrial membrane where it constitutes about 20% of the total lipid composition. It is essential for the optimal function of numerous enzymes that are involved in mitochondrial energy metabolism (Wikipedia). Cardiolipin biosynthesis occurs mainly in the mitochondria, but there also exists an alternative synthesis route for CDP-diacylglycerol that takes place in the endoplasmic reticulum. This second route may supplement this pathway. All membrane-localized enzymes are coloured dark green in the image. First, dihydroxyacetone phosphate (or glycerone phosphate) from glycolysis is used by the cytosolic enzyme glycerol-3-phosphate dehydrogenase [NAD(+)] to synthesize sn-glycerol 3-phosphate. Second, the mitochondrial outer membrane enzyme glycerol-3-phosphate acyltransferase esterifies an acyl-group to the sn-1 position of sn-glycerol 3-phosphate to form 1-acyl-sn-glycerol 3-phosphate (lysophosphatidic acid or LPA). Third, the enzyme 1-acyl-sn-glycerol-3-phosphate acyltransferase converts LPA into phosphatidic acid (PA or 1,2-diacyl-sn-glycerol 3-phosphate) by esterifying an acyl-group to the sn-2 position of the glycerol backbone. PA is then transferred to the inner mitochondrial membrane to continue cardiolipin synthesis. Fourth, magnesium-dependent phosphatidate cytidylyltransferase catalyzes the conversion of PA into CDP-diacylglycerol. Fifth, CDP-diacylglycerol--glycerol-3-phosphate 3-phosphatidyltransferase synthesizes phosphatidylglycerophosphate (PGP). Sixth, phosphatidylglycerophosphatase and protein-tyrosine phosphatase dephosphorylates PGP to form phosphatidylglycerol (PG). Last, cardiolipin synthase catalyzes the synthesis of cardiolipin by transferring a phosphatidyl group from a second CDP-diacylglycerol to PG. It requires a divalent metal cation cofactor.

## Proteins
Glycerol-3-phosphate dehydrogenase [NAD(+)], cytoplasmic (Gpd1, P13707); Glycerol-3-phosphate dehydrogenase [NAD(+)], cytoplasmic (Gpd1, Q5DTS5); 1-Acyl-sn-glycerol-3-phosphate acyltransferase epsilon (Agpat5, Q9D1E8); 1-acyl-sn-glycerol-3-phosphate acyltransferase epsilon (Agpat5, Q8CGN6); Phosphatidate cytidylyltransferase 2 (Cds2, Q99L43); Phosphatidate cytidylyltransferase 2 (Cds2, Q6NSU1); CDP-diacylglycerol--glycerol-3-phosphate 3-phosphatidyltransferase, mitochondrial (Pgs1, Q8BHF7); CDP-diacylglycerol--glycerol-3-phosphate 3-phosphatidyltransferase, mitochondrial (Pgs1, Q8R4R7); Phosphatidylglycerophosphatase and protein-tyrosine phosphatase 1 (Ptpmt1, Q66GT5); Phosphatidylglycerophosphatase and protein-tyrosine phosphatase 1 (Ptpmt1, Q9D622); Glycerol-3-phosphate acyltransferase; Cardiolipin synthase

## Genes in the diagram
Gpam, Crls1

## Metabolites
Anteisotridecanoyl-CoA; CDP-DG(a-13:0/i-17:0); CDP-DG(a-15:0/a-25:0); Coenzyme A; Cytidine monophosphate; Cytidine triphosphate; Dihydroxyacetone phosphate; Glycerol 3-phosphate; Hydrogen Ion; Isoheptadecanoyl-CoA; LysoPA(a-13:0/0:0); NAD; NADH; PA(a-13:0/i-17:0); PG(16:0/16:0); PGP(a-13:0/i-17:0); Phosphate; Pyrophosphate; Water

## Reactions among these elements
1. Dihydroxyacetone phosphate + NADH => Glycerol 3-phosphate + NAD; catalysed by Glycerol-3-phosphate dehydrogenase [NAD(+)], cytoplasmic (Gpd1)
2. Anteisotridecanoyl-CoA + Glycerol 3-phosphate => Coenzyme A + LysoPA(a-13:0/0:0); catalysed by Glycerol-3-phosphate acyltransferase
3. LysoPA(a-13:0/0:0) + Isoheptadecanoyl-CoA => PA(a-13:0/i-17:0) + Coenzyme A; catalysed by 1-Acyl-sn-glycerol-3-phosphate acyltransferase epsilon
4. Cytidine triphosphate + PA(a-13:0/i-17:0) => Pyrophosphate + CDP-DG(a-13:0/i-17:0); catalysed by Phosphatidate cytidylyltransferase 2
5. CDP-DG(a-13:0/i-17:0) + Glycerol 3-phosphate => PGP(a-13:0/i-17:0) + Cytidine monophosphate; catalysed by CDP-diacylglycerol--glycerol-3-phosphate 3-phosphatidyltransferase, mitochondrial